Galactose metabolism in Thiocystis violascens (strain ATCC 17096 / DSM 198 / 6111)
Subsystem of Path2Models BMID000000142842, a genome-scale metabolic model of Thiocystis violascens (strain ATCC 17096 / DSM 198 / 6111). It holds 9 reactions and 6 genes.
The model assigns no subsystems; reactions are grouped by the KEGG pathway of their KEGG reaction, so a group may be only a fragment of its pathway. Arrows are two-way because the pipeline did not curate directions.

reaction | equation | compartment | EC | gene rule | PMID
alpha-D-Glucose 1-phosphate 1,6-phosphomutase | alpha-D-glucose 6-phosphate(2-) ⇌ alpha-D-glucose 1-phosphate(2-) | intracellular | 5.4.2.10, 5.4.2.2, 5.4.2.5, 5.4.2.6, 5.4.2.8 | Thivi_0618 | -
UTP:alpha-D-glucose-1-phosphate uridylyltransferase | H(+) + diphosphate(3-) + UDP-D-glucose(2-) ⇌ H(+) + UTP (3-) + alpha-D-glucose 1-phosphate(2-) | intracellular | 2.7.7.9 | Thivi_0536 | -
UTP:D-Tagatose 6-phosphate 1-phosphotransferase | 2 H(+) + D-tagatose 1,6-bisphosphate + UDP ⇌ UTP (3-) + D-tagatofuranose 6-phosphate(2-) | intracellular | 2.7.1.11 | Thivi_3381 or Thivi_3405 | -
ATP:D-tagatose-6-phosphate 1-phosphotransferase | H(+) + D-tagatose 1,6-bisphosphate + ADP ⇌ ATP + D-tagatofuranose 6-phosphate(2-) | intracellular | 2.7.1.11, 2.7.1.144, 2.7.1.145, 2.7.1.56 | Thivi_3381 or Thivi_3405 | -
CTP:D-Tagatose 6-phosphate 1-phosphotransferase | 2 H(+) + D-tagatose 1,6-bisphosphate + CDP ⇌ CTP(3-) + D-tagatofuranose 6-phosphate(2-) | intracellular | 2.7.1.11 | Thivi_3381 or Thivi_3405 | -
ITP:D-Tagatose 6-phosphate 1-phosphotransferase | 2 H(+) + D-tagatose 1,6-bisphosphate + IDP ⇌ ITP(3-) + D-tagatofuranose 6-phosphate(2-) | intracellular | 2.7.1.11 | Thivi_3381 or Thivi_3405 | -
ATP:alpha-D-glucose 6-phosphotransferase | H(+) + alpha-D-glucose 6-phosphate(2-) + ADP ⇌ ATP + alpha-D-glucose | intracellular | 2.7.1.1, 2.7.1.2 | Thivi_4581 | -
alpha-D-Glucose 6-phosphate phosphohydrolase | H2O + alpha-D-glucose 6-phosphate(2-) ⇌ phosphate + alpha-D-glucose | intracellular | 3.1.3.9 | Thivi_4581 | -
UDP-glucose 4-epimerase | UDP-D-glucose(2-) ⇌ UDP-alpha-D-galactose | intracellular | 5.1.3.2 | Thivi_4343 | -

Genes: Thivi_0618, Thivi_4581, Thivi_0536, Thivi_3381, Thivi_3405, Thivi_4343